Lactobacillus_reuteri_CF48_3A_ (opencobra/cobratoolbox): Cholesterol metabolism
Organism: Limosilactobacillus reuteri CF48-3A
4 reactions and 2 genes.

1. dimethylallyltranstransferase (DMATT), EC 2.5.1.1
   Dimethylallyl diphosphate + Isopentenyl diphosphate → Diphosphate + Geranyl diphosphate  (cytosol)
   Genes: 525341.3.peg.1679

2. geranyltranstransferase (GRTT), EC 2.5.1.10
   Isopentenyl diphosphate + Geranyl diphosphate → Diphosphate + Farnesyl diphosphate  (cytosol)
   Genes: 525341.3.peg.1679

3. farnesyltranstransferase (FRTT), EC 2.5.1.29
   Isopentenyl diphosphate + Farnesyl diphosphate → Diphosphate + 2-trans,6-trans,10-trans-geranylgeranyl diphosphate(3-)  (cytosol)
   Genes: 525341.3.peg.1220

4. (R)-Mevalonate:NADP+ oxidoreductase (CoA acylating) Biosynthesis of steroids EC:1.1.1.34 (r0488)
   CoA + 2 NADP+ + (R)-mevalonate ⇌ 2 H+ + 2 NADPH + Hydroxymethylglutaryl-CoA  (cytosol)